# Cardiolipin Biosynthesis CL(a-13:0/i-20:0/i-21:0/i-14:0) (SMP0048110, PW049016)

Organism: Homo sapiens
Category: Disease

## Summary
Cardiolipin (CL) is an important component of the inner mitochondrial membrane where it constitutes about 20% of the total lipid composition. It is essential for the optimal function of numerous enzymes that are involved in mitochondrial energy metabolism. (Wikipedia) Cardiolipin biosynthesis occurs mainly in the mitochondria, but there also exists an alternative synthesis route for CDP-diacylglycerol that takes place in the endoplasmic reticulum. This second route may supplement this pathway. All membrane-localized enzymes are coloured dark green in the image. First, dihydroxyacetone phosphate (or glycerone phosphate) from glycolysis is used by the cytosolic enzyme glycerol-3-phosphate dehydrogenase [NAD(+)] to synthesize sn-glycerol 3-phosphate. Second, the mitochondrial outer membrane enzyme glycerol-3-phosphate acyltransferase esterifies an acyl-group to the sn-1 position of sn-glycerol 3-phosphate to form 1-acyl-sn-glycerol 3-phosphate (lysophosphatidic acid or LPA). Third, the enzyme 1-acyl-sn-glycerol-3-phosphate acyltransferase converts LPA into phosphatidic acid (PA or 1,2-diacyl-sn-glycerol 3-phosphate) by esterifying an acyl-group to the sn-2 position of the glycerol backbone. PA is then transferred to the inner mitochondrial membrane to continue cardiolipin synthesis. Fourth, magnesium-dependent phosphatidate cytidylyltransferase catalyzes the conversion of PA into CDP-diacylglycerol. Fifth, CDP-diacylglycerol--glycerol-3-phosphate 3-phosphatidyltransferase synthesizes phosphatidylglycerophosphate (PGP). Sixth, phosphatidylglycerophosphatase and protein-tyrosine phosphatase dephosphorylates PGP to form phosphatidylglycerol (PG). Last, cardiolipin synthase catalyzes the synthesis of cardiolipin by transferring a phosphatidyl group from a second CDP-diacylglycerol to PG. It requires a divalent metal cation cofactor. Newly synthesized cardiolipins undergo remodeling, a process carried out by the enzyme tafazzin. A mutated tafazzin gene disrupts this post-synthetic remodeling and causes Barth syndrome (BTHS), an X-linked human disease (PMID: 16973164). BTHS patients seem to lack acyl specificity and consequently, many potential cardiolipin species can exist (PMID: 16226238).

## Reactions and transport
1. NADH + Dihydroxyacetone phosphate + Hydrogen Ion => NAD + Glycerol 3-phosphate; catalyst: Glycerol-3-phosphate dehydrogenase [NAD(+)], cytoplasmic (GPD1)
2. Anteisotridecanoyl-CoA + Glycerol 3-phosphate => Coenzyme A + LPA(a-13:0/0:0); catalyst: Glycerol-3-phosphate acyltransferase 1, mitochondrial (GPAM)
3. LPA(a-13:0/0:0) + Isoeicosanoyl-CoA => Coenzyme A + PA(a-13:0/i-20:0); catalyst: 1-acyl-sn-glycerol-3-phosphate acyltransferase epsilon (AGPAT5)
4. Cytidine triphosphate + PA(a-13:0/i-20:0) => CDP-DG(a-13:0/i-20:0) + Pyrophosphate; catalyst: Phosphatidate cytidylyltransferase 2 (CDS2); EC 2.7.7.41
5. CDP-DG(a-13:0/i-20:0) + Glycerol 3-phosphate => Cytidine monophosphate + PGP(a-13:0/i-20:0); catalyst: CDP-diacylglycerol--glycerol-3-phosphate 3-phosphatidyltransferase, mitochondrial (PGS1); EC 2.7.8.5
6. Water + PGP(a-13:0/i-20:0) => PG(a-13:0/i-20:0) + Phosphate; catalyst: Phosphatidylglycerophosphatase and protein-tyrosine phosphatase 1 (PTPMT1)
7. PG(a-13:0/i-20:0) + CDP-DG(i-21:0/i-14:0) => Cytidine monophosphate + CL(a-13:0/i-20:0/i-21:0/i-14:0); catalyst: Cardiolipin synthase (CRLS1)

## Linked pathways
Glycolysis via Dihydroxyacetone phosphate

## Proteins
Phosphatidate cytidylyltransferase 2 (CDS2, O95674); Cardiolipin synthase (CRLS1, Q9UJA2); CDP-diacylglycerol--glycerol-3-phosphate 3-phosphatidyltransferase, mitochondrial (PGS1, Q32NB8); Glycerol-3-phosphate acyltransferase 1, mitochondrial (GPAM, Q9HCL2); Glycerol-3-phosphate dehydrogenase [NAD(+)], cytoplasmic (GPD1, P21695); Phosphatidylglycerophosphatase and protein-tyrosine phosphatase 1 (PTPMT1, Q8WUK0); 1-acyl-sn-glycerol-3-phosphate acyltransferase epsilon (AGPAT5, Q9NUQ2)

## Metabolites
Anteisotridecanoyl-CoA; CDP-DG(a-13:0/i-20:0); CDP-DG(i-21:0/i-14:0); CL(a-13:0/i-20:0/i-21:0/i-14:0); Coenzyme A; Cytidine monophosphate; Cytidine triphosphate; Dihydroxyacetone phosphate; Glycerol 3-phosphate; Hydrogen Ion; Isoeicosanoyl-CoA; LPA(a-13:0/0:0); NAD; NADH; PA(a-13:0/i-20:0); PG(a-13:0/i-20:0); PGP(a-13:0/i-20:0); Phosphate; Pyrophosphate; Water

## References
PMID 16678169, PMID 21173190, PMID 22409430, PMID 18238778, PMID 16460752, PMID 24549054, PMID 7772607, PMID 14702039, PMID 17974005